Insect hormone biosynthesis in Sulfobacillus acidophilus (strain TPY)
Subsystem of Path2Models BMID000000140510, a genome-scale metabolic model of Sulfobacillus acidophilus (strain TPY). It holds 1 reaction.
The model assigns no subsystems; reactions are grouped by the KEGG pathway of their KEGG reaction, so a group may be only a fragment of its pathway. Arrows are two-way because the pipeline did not curate directions.

reaction | equation | compartment | EC | gene rule | PMID
MNXR7098_i: 2-trans,6-trans-farnesol:NADP+ 1-oxidoreductase | H(+) + (2E,6E)-farnesal + NADPH <-> (2E,6E)-farnesol + NADP(+) | intracellular | 1.1.1.216 | - | -